Fatty acid synthesis in Ruminococcus flavefaciens
Subsystem of Ruminococcus flavefaciens FD-1 (cgj-tang/MAMBO_MCMC_run), a genome-scale metabolic model of Ruminococcus flavefaciens. It holds 68 reactions and 21 genes.
The model file names no subsystems; reactions are grouped by the subsystem or pathway that their identifiers have in BiGG, VMH, KEGG or MetaCyc, so a group may be only a fragment of its pathway.

reaction | equation | compartment | EC | gene rule | PMID
3OAS10M11: 10-methyl-undecanoyl-ACPmalonyl-[acyl-carrier-protein] C-acyltransferase (decarboxylating) | 10-methyl-undecanoyl-ACP + proton + Malonyl-[acyl-carrier protein] => 12-methyl-3-oxo-tridecanoyl-ACP + acyl carrier protein + carbon dioxide | cytosol | 2.3.1.41 | (g.2724.peg.18 [g23] or g.2724.peg.864 [g22]) and g.2724.peg.25 [g24] | -
3OAR12M13: 12-methyl-3-oxo-tridecanoyl-ACPNADP+ oxidoreductase | 12-methyl-3-oxo-tridecanoyl-ACP + proton + Nicotinamide adenine dinucleotide phosphate - reduced <=> 12-methyl-3-hydroxy-tridecanoyl-ACP + Nicotinamide adenine dinucleotide phosphate | cytosol | 1.1.1.100 | g.2724.peg.1855 [g21] or g.2724.peg.138 [g20] or g.2724.peg.2613 [g19] or g.2724.peg.1390 [g17] or g.2724.peg.612 [g18] or g.2724.peg.830 [g16] | -
3OAS12M13: 12-methyl-tridecanoyl-ACPmalonyl-[acyl-carrier-protein] C-acyltransferase (decarboxylating) | 12-methyl-tridecanoyl-ACP + proton + Malonyl-[acyl-carrier protein] => 14-methyl-3-oxo-pentadecanoyl-ACP + acyl carrier protein + carbon dioxide | cytosol | 2.3.1.41 | (g.2724.peg.864 [g22] or g.2724.peg.18 [g23]) and g.2724.peg.25 [g24] | -
3OAR14M15: 14-methyl-3-oxo-pentadecanoyl-ACPNADP+ oxidoreductase | 14-methyl-3-oxo-pentadecanoyl-ACP + proton + Nicotinamide adenine dinucleotide phosphate - reduced <=> 14-methyl-3-hydroxy-pentadecanoyl-ACP + Nicotinamide adenine dinucleotide phosphate | cytosol | 1.1.1.100 | g.2724.peg.830 [g16] or g.2724.peg.612 [g18] or g.2724.peg.1390 [g17] or g.2724.peg.138 [g20] or g.2724.peg.2613 [g19] or g.2724.peg.1855 [g21] | -
3OAS2M3: 2-methylpropionyl-ACPmalonyl-[acyl-carrier-protein] C-acyltransferase (decarboxylating) | 2-methylpropionyl-ACP,isobutyryl-ACP + proton + Malonyl-[acyl-carrier protein] => 4-methyl-3-oxo-pentanoyl-ACP + acyl carrier protein + carbon dioxide | cytosol | 2.3.1.41 | (g.2724.peg.18 [g23] or g.2724.peg.864 [g22]) and g.2724.peg.25 [g24] | -
3OAR4M5: 4-methyl-3-oxo-pentanoyl-ACPNADP+ oxidoreductase | 4-methyl-3-oxo-pentanoyl-ACP + proton + Nicotinamide adenine dinucleotide phosphate - reduced <=> 4-methyl-3-hydroxy-pentanoyl-ACP + Nicotinamide adenine dinucleotide phosphate | cytosol | 1.1.1.100 | g.2724.peg.612 [g18] or g.2724.peg.1390 [g17] or g.2724.peg.830 [g16] or g.2724.peg.1855 [g21] or g.2724.peg.138 [g20] or g.2724.peg.2613 [g19] | -
3OAS3M4: 3-methylbutanoyl-ACPmalonyl-[acyl-carrier-protein] C-acyltransferase (decarboxylating) | 3-methylbutanoyl-ACP,isovaleryl-ACP + proton + Malonyl-[acyl-carrier protein] => 5-methyl-3-oxo-hexanoyl-ACP + acyl carrier protein + carbon dioxide | cytosol | 2.3.1.41 | (g.2724.peg.18 [g23] or g.2724.peg.864 [g22]) and g.2724.peg.25 [g24] | -
3OAR5M6: 5-methyl-3-oxo-hexanoyl-ACPNADP+ oxidoreductase | 5-methyl-3-oxo-hexanoyl-ACP + proton + Nicotinamide adenine dinucleotide phosphate - reduced <=> 5-methyl-3-hydroxy-hexanoyl-ACP + Nicotinamide adenine dinucleotide phosphate | cytosol | 1.1.1.100 | g.2724.peg.1390 [g17] or g.2724.peg.612 [g18] or g.2724.peg.830 [g16] or g.2724.peg.1855 [g21] or g.2724.peg.2613 [g19] or g.2724.peg.138 [g20] | -
3HAD5M6: 5-methyl-3-hydroxy-hexanoyl-ACP hydro-lyase | 5-methyl-3-hydroxy-hexanoyl-ACP => 5-methyl-trans-hex-2-enoyl-ACP + Water | cytosol | 4.2.1.59 | Unknown [g14] | -
EAR5M6: 5mthex2eACP[c][e]:nad[c]P+ oxidoreductase (A-specific) | 5-methyl-trans-hex-2-enoyl-ACP + proton + Nicotinamide adenine dinucleotide phosphate - reduced => 5-methyl-hexanoyl-ACP + Nicotinamide adenine dinucleotide phosphate | cytosol | 1.3.1.10 | Unknown [g14] | -
3OAS5M6: 5-methyl-hexanoyl-ACPmalonyl-[acyl-carrier-protein] C-acyltransferase (decarboxylating) | 5-methyl-hexanoyl-ACP + proton + Malonyl-[acyl-carrier protein] => 7-methyl-3-oxo-octanoyl-ACP + acyl carrier protein + carbon dioxide | cytosol | 2.3.1.41 | (g.2724.peg.18 [g23] or g.2724.peg.864 [g22]) and g.2724.peg.25 [g24] | -
3OAR7M8: 7-methyl-3-oxo-octanoyl-ACPNADP+ oxidoreductase | 7-methyl-3-oxo-octanoyl-ACP + proton + Nicotinamide adenine dinucleotide phosphate - reduced <=> 7-methyl-3-hydroxy-octanoyl-ACP + Nicotinamide adenine dinucleotide phosphate | cytosol | 1.1.1.100 | g.2724.peg.612 [g18] or g.2724.peg.1390 [g17] or g.2724.peg.830 [g16] or g.2724.peg.1855 [g21] or g.2724.peg.138 [g20] or g.2724.peg.2613 [g19] | -
3HAD7M8: 7-methyl-3-hydroxy-octanoyl-ACP hydro-lyase | 7-methyl-3-hydroxy-octanoyl-ACP => 7-methyl-trans-oct-2-enoyl-ACP + Water | cytosol | 4.2.1.59 | Unknown [g14] | -
EAR7M8: 7mtoct2eACP[c][e]:nad[c]P+ oxidoreductase (A-specific) | 7-methyl-trans-oct-2-enoyl-ACP + proton + Nicotinamide adenine dinucleotide phosphate - reduced => 7-methyl-octanoyl-ACP + Nicotinamide adenine dinucleotide phosphate | cytosol | 1.3.1.10 | Unknown [g14] | -
3OAS7M8: 7-methyl-octanoyl-ACPmalonyl-[acyl-carrier-protein] C-acyltransferase (decarboxylating) | 7-methyl-octanoyl-ACP + proton + Malonyl-[acyl-carrier protein] => 9-methyl-3-oxo-decanoyl-ACP + acyl carrier protein + carbon dioxide | cytosol | 2.3.1.41 | g.2724.peg.25 [g24] and (g.2724.peg.18 [g23] or g.2724.peg.864 [g22]) | -
3OAR9M10: 9-methyl-3-oxo-decanoyl-ACPNADP+ oxidoreductase | 9-methyl-3-oxo-decanoyl-ACP + proton + Nicotinamide adenine dinucleotide phosphate - reduced <=> 9-methyl-3-hydroxy-decanoyl-ACP + Nicotinamide adenine dinucleotide phosphate | cytosol | 1.1.1.100 | g.2724.peg.1390 [g17] or g.2724.peg.612 [g18] or g.2724.peg.830 [g16] or g.2724.peg.1855 [g21] or g.2724.peg.138 [g20] or g.2724.peg.2613 [g19] | -
3HAD9M10: 9-methyl-3-hydroxy-decanoyl-ACP hydro-lyase | 9-methyl-3-hydroxy-decanoyl-ACP => 9-methyl-trans-dec-2-enoyl-ACP + Water | cytosol | 4.2.1.59 | Unknown [g14] | -
EAR9M10: 9mtdec2eACP[c][e]:nad[c]P+ oxidoreductase (A-specific | 9-methyl-trans-dec-2-enoyl-ACP + proton + Nicotinamide adenine dinucleotide phosphate - reduced => 9-methyl-decanoyl-ACP + Nicotinamide adenine dinucleotide phosphate | cytosol | 1.3.1.10 | Unknown [g14] | -
3OAS9M10: 9-methyl-decanoyl-ACPmalonyl-[acyl-carrier-protein] C-acyltransferase (decarboxylating) | 9-methyl-decanoyl-ACP + proton + Malonyl-[acyl-carrier protein] => 11-methyl-3-oxo-dodecanoyl-ACP + acyl carrier protein + carbon dioxide | cytosol | 2.3.1.41 | g.2724.peg.25 [g24] and (g.2724.peg.18 [g23] or g.2724.peg.864 [g22]) | -
3OAR11M12: 11-methyl-3-oxo-dodecanoyl-ACPNADP+ oxidoreductase | 11-methyl-3-oxo-dodecanoyl-ACP + proton + Nicotinamide adenine dinucleotide phosphate - reduced <=> 11-methyl-3-hydroxy-dodecanoyl-ACP + Nicotinamide adenine dinucleotide phosphate | cytosol | 1.1.1.100 | g.2724.peg.612 [g18] or g.2724.peg.1390 [g17] or g.2724.peg.830 [g16] or g.2724.peg.1855 [g21] or g.2724.peg.2613 [g19] or g.2724.peg.138 [g20] | -
3HAD11M12: 11-methyl-3-hydroxy-dodecanoyl-ACP hydro-lyase | 11-methyl-3-hydroxy-dodecanoyl-ACP => 11-methyl-trans-dodec-2-enoyl-ACP + Water | cytosol | 4.2.1.59 | Unknown [g14] | -
EAR11M12x: 11-methyl-trans-dodec-2-enoyl-ACPNAD+ oxidoreductase (A-specific) | 11-methyl-trans-dodec-2-enoyl-ACP + proton + Nicotinamide adenine dinucleotide - reduced => 11-methyl-dodecanoyl-ACP + Nicotinamide adenine dinucleotide | cytosol | 1.3.1.9 | Unknown [g14] | -
3OAS11M12: 11-methyl-dodecanoyl-ACPmalonyl-[acyl-carrier-protein] C-acyltransferase (decarboxylating) | 11-methyl-dodecanoyl-ACP + proton + Malonyl-[acyl-carrier protein] => 13-methyl-3-oxo-tetra-decanoyl-ACP + acyl carrier protein + carbon dioxide | cytosol | 2.3.1.41 | g.2724.peg.25 [g24] and (g.2724.peg.18 [g23] or g.2724.peg.864 [g22]) | -
3OAR13M14: 13-methyl-3-oxo-tetra-decanoyl-ACPNADP+ oxidoreductase | 13-methyl-3-oxo-tetra-decanoyl-ACP + proton + Nicotinamide adenine dinucleotide phosphate - reduced <=> 13-methyl-3-hydroxy-tetra-decanoyl-ACP + Nicotinamide adenine dinucleotide phosphate | cytosol | 1.1.1.100 | g.2724.peg.138 [g20] or g.2724.peg.2613 [g19] or g.2724.peg.1855 [g21] or g.2724.peg.830 [g16] or g.2724.peg.612 [g18] or g.2724.peg.1390 [g17] | -
3HAD13M14: 13-methyl-3-hydroxy-tetra-decanoyl-ACP hydro-lyase | 13-methyl-3-hydroxy-tetra-decanoyl-ACP => 13-methyl-trans-tetra-dec-2-enoyl-ACP + Water | cytosol | 4.2.1.59 | Unknown [g14] | -
EAR13M14x: 13-methyl-trans-tetra-dec-2-enoyl-ACPNAD+ oxidoreductase (A-specific) | 13-methyl-trans-tetra-dec-2-enoyl-ACP + proton + Nicotinamide adenine dinucleotide - reduced => 13-methyl-tetra-decanoyl-ACP + Nicotinamide adenine dinucleotide | cytosol | 1.3.1.9 | Unknown [g14] | -
3OAS13M14: 13-methyl-tetra-decanoyl-ACPmalonyl-[acyl-carrier-protein] C-acyltransferase (decarboxylating) | 13-methyl-tetra-decanoyl-ACP + proton + Malonyl-[acyl-carrier protein] => 15-methyl-3-oxo-hexa-decanoyl-ACP + acyl carrier protein + carbon dioxide | cytosol | 2.3.1.41 | g.2724.peg.25 [g24] and (g.2724.peg.18 [g23] or g.2724.peg.864 [g22]) | -
3OAR15M16: 15-methyl-3-oxo-hexa-decanoyl-ACPNADP+ oxidoreductase | 15-methyl-3-oxo-hexa-decanoyl-ACP + proton + Nicotinamide adenine dinucleotide phosphate - reduced <=> 15-methyl-3-hydroxy-hexa-decanoyl-ACP + Nicotinamide adenine dinucleotide phosphate | cytosol | 1.1.1.100 | g.2724.peg.138 [g20] or g.2724.peg.2613 [g19] or g.2724.peg.1855 [g21] or g.2724.peg.830 [g16] or g.2724.peg.612 [g18] or g.2724.peg.1390 [g17] | -
3HAD15M16: 15-methyl-3-hydroxy-hexa-decanoyl-ACP hydro-lyase | 15-methyl-3-hydroxy-hexa-decanoyl-ACP => 15-methyl-trans-hexa-dec-2-enoyl-ACP + Water | cytosol | 4.2.1.59 | Unknown [g14] | -
EAR15M16: 15mtpalm2eACP[c][e]:nad[c]P+ oxidoreductase (A-specific) | 15-methyl-trans-hexa-dec-2-enoyl-ACP + proton + Nicotinamide adenine dinucleotide phosphate - reduced => 15-methyl-hexa-decanoyl-ACP + Nicotinamide adenine dinucleotide phosphate | cytosol | 1.3.1.10 | Unknown [g14] | -
3OAS4M3O6: 4-methyl-3-oxo-hexanoyl-ACPmalonyl-[acyl-carrier-protein] C-acyltransferase (decarboxylating) | 2-methylbutanoyl-ACP,2-methylbutyryl-ACP + proton + Malonyl-[acyl-carrier protein] => 4-methyl-3-oxo-hexanoyl-ACP + acyl carrier protein + carbon dioxide | cytosol | 2.3.1.41 | g.2724.peg.25 [g24] and (g.2724.peg.864 [g22] or g.2724.peg.18 [g23]) | -
3OAR4M6: 4-methyl-3-oxo-hexanoyl-ACPNADP+ oxidoreductase | 4-methyl-3-oxo-hexanoyl-ACP + proton + Nicotinamide adenine dinucleotide phosphate - reduced <=> 4-methyl-3-hydroxy-hexanoyl-ACP + Nicotinamide adenine dinucleotide phosphate | cytosol | 1.1.1.100 | g.2724.peg.830 [g16] or g.2724.peg.612 [g18] or g.2724.peg.1390 [g17] or g.2724.peg.138 [g20] or g.2724.peg.2613 [g19] or g.2724.peg.1855 [g21] | -
3HAD4M6: 4-methyl-3-hydroxy-hexanoyl-ACP hydro-lyase | 4-methyl-3-hydroxy-hexanoyl-ACP => 4-methyl-trans-hex-2-enoyl-ACP + Water | cytosol | 4.2.1.59 | Unknown [g14] | -
EAR4M6: 4mthex2eACP[c][e]:nad[c]P+ oxidoreductase (A-specific) | 4-methyl-trans-hex-2-enoyl-ACP + proton + Nicotinamide adenine dinucleotide phosphate - reduced => 4-methyl-hexanoyl-ACP + Nicotinamide adenine dinucleotide phosphate | cytosol | 1.3.1.10 | Unknown [g14] | -
3OAS4M6: 4-methyl-hexanoyl-ACPmalonyl-[acyl-carrier-protein] C-acyltransferase (decarboxylating) | 4-methyl-hexanoyl-ACP + proton + Malonyl-[acyl-carrier protein] => 6-methyl-3-oxo-octanoyl-ACP + acyl carrier protein + carbon dioxide | cytosol | 2.3.1.41 | (g.2724.peg.18 [g23] or g.2724.peg.864 [g22]) and g.2724.peg.25 [g24] | -
3OAR6M8: 6-methyl-3-oxo-octanoyl-ACPNADP+ oxidoreductase | 6-methyl-3-oxo-octanoyl-ACP + proton + Nicotinamide adenine dinucleotide phosphate - reduced <=> 6-methyl-3-hydroxy-octanoyl-ACP + Nicotinamide adenine dinucleotide phosphate | cytosol | 1.1.1.100 | g.2724.peg.1855 [g21] or g.2724.peg.2613 [g19] or g.2724.peg.138 [g20] or g.2724.peg.1390 [g17] or g.2724.peg.612 [g18] or g.2724.peg.830 [g16] | -
3HAD6M8: 6-methyl-3-hydroxy-octanoyl-ACP hydro-lyase | 6-methyl-3-hydroxy-octanoyl-ACP => 6-methyl-trans-oct-2-enoyl-ACP + Water | cytosol | 4.2.1.59 | Unknown [g14] | -
EAR6M8x: 6-methyl-trans-oct-2-enoyl-ACPNAD+ oxidoreductase (A-specific) | 6-methyl-trans-oct-2-enoyl-ACP + proton + Nicotinamide adenine dinucleotide - reduced => 6-methyl-octanoyl-ACP + Nicotinamide adenine dinucleotide | cytosol | 1.3.1.9 | Unknown [g14] | -
3OAS6M8: 6-methyl-octanoyl-ACPmalonyl-[acyl-carrier-protein] C-acyltransferase (decarboxylating) | 6-methyl-octanoyl-ACP + proton + Malonyl-[acyl-carrier protein] => 8-methyl-3-oxo-decanoyl-ACP + acyl carrier protein + carbon dioxide | cytosol | 2.3.1.41 | g.2724.peg.25 [g24] and (g.2724.peg.18 [g23] or g.2724.peg.864 [g22]) | -
3OAR8M10: 8-methyl-3-oxo-decanoyl-ACPNADP+ oxidoreductase | 8-methyl-3-oxo-decanoyl-ACP + proton + Nicotinamide adenine dinucleotide phosphate - reduced <=> 8-methyl-3-hydroxy-decanoyl-ACP + Nicotinamide adenine dinucleotide phosphate | cytosol | 1.1.1.100 | g.2724.peg.2613 [g19] or g.2724.peg.138 [g20] or g.2724.peg.1855 [g21] or g.2724.peg.830 [g16] or g.2724.peg.1390 [g17] or g.2724.peg.612 [g18] | -
3HAD8M10: 8-methyl-3-hydroxy-decanoyl-ACP hydro-lyase | 8-methyl-3-hydroxy-decanoyl-ACP => 8-methyl-trans-dec-2-enoyl-ACP + Water | cytosol | 4.2.1.59 | Unknown [g14] | -
EAR8M10x: 8-methyl-trans-dec-2-enoyl-ACPNAD+ oxidoreductase (A-specific) | 8-methyl-trans-dec-2-enoyl-ACP + proton + Nicotinamide adenine dinucleotide - reduced => 8-methyl-decanoyl-ACP + Nicotinamide adenine dinucleotide | cytosol | 1.3.1.9 | Unknown [g14] | -
3OAS8M10: 8-methyl-decanoyl-ACPmalonyl-[acyl-carrier-protein] C-acyltransferase (decarboxylating) | 8-methyl-decanoyl-ACP + proton + Malonyl-[acyl-carrier protein] => 10-methyl-3-oxo-dodecanoyl-ACP + acyl carrier protein + carbon dioxide | cytosol | 2.3.1.41 | (g.2724.peg.18 [g23] or g.2724.peg.864 [g22]) and g.2724.peg.25 [g24] | -
3OAR10M12: 10-methyl-3-oxo-dodecanoyl-ACPNADP+ oxidoreductase | 10-methyl-3-oxo-dodecanoyl-ACP + proton + Nicotinamide adenine dinucleotide phosphate - reduced <=> 10-methyl-3-hydroxy-dodecanoyl-ACP + Nicotinamide adenine dinucleotide phosphate | cytosol | 1.1.1.100 | g.2724.peg.612 [g18] or g.2724.peg.1390 [g17] or g.2724.peg.830 [g16] or g.2724.peg.1855 [g21] or g.2724.peg.138 [g20] or g.2724.peg.2613 [g19] | -
3HAD10M12: 10-methyl-3-hydroxy-dodecanoyl-ACP hydro-lyase | 10-methyl-3-hydroxy-dodecanoyl-ACP => 10-methyl-trans-dodec-2-enoyl-ACP + Water | cytosol | 4.2.1.59 | Unknown [g14] | -
EAR10M12: 10mtddec2eACP[c][e]:nad[c]P+ oxidoreductase (A-specific) | 10-methyl-trans-dodec-2-enoyl-ACP + proton + Nicotinamide adenine dinucleotide phosphate - reduced => 10-methyl-dodecanoyl-ACP + Nicotinamide adenine dinucleotide phosphate | cytosol | 1.3.1.10 | Unknown [g14] | -
3OAS10M12: 10-methyl-dodecanoyl-ACPmalonyl-[acyl-carrier-protein] C-acyltransferase (decarboxylating) | 10-methyl-dodecanoyl-ACP + proton + Malonyl-[acyl-carrier protein] => 12-methyl-3-oxo-tetra-decanoyl-ACP + acyl carrier protein + carbon dioxide | cytosol | 2.3.1.41 | g.2724.peg.25 [g24] and (g.2724.peg.864 [g22] or g.2724.peg.18 [g23]) | -
3OAR12M14: 12-methyl-3-oxo-tetra-decanoyl-ACPNADP+ oxidoreductase | 12-methyl-3-oxo-tetra-decanoyl-ACP + proton + Nicotinamide adenine dinucleotide phosphate - reduced <=> 12-methyl-3-hydroxy-tetra-decanoyl-ACP + Nicotinamide adenine dinucleotide phosphate | cytosol | 1.1.1.100 | g.2724.peg.1390 [g17] or g.2724.peg.612 [g18] or g.2724.peg.830 [g16] or g.2724.peg.1855 [g21] or g.2724.peg.138 [g20] or g.2724.peg.2613 [g19] | -
3HAD12M14: 12-methyl-3-hydroxy-tetra-decanoyl-ACP hydro-lyase | 12-methyl-3-hydroxy-tetra-decanoyl-ACP => 12-methyl-trans-tetra-dec-2-enoyl-ACP + Water | cytosol | 4.2.1.59 | Unknown [g14] | -
EAR12M14: 12mtmrs2eACP[c][e]:nad[c]P+ oxidoreductase (A-specific) | 12-methyl-trans-tetra-dec-2-enoyl-ACP + proton + Nicotinamide adenine dinucleotide phosphate - reduced => 12-methyl-tetra-decanoyl-ACP + Nicotinamide adenine dinucleotide phosphate | cytosol | 1.3.1.10 | Unknown [g14] | -
3OAS12M14: 12-methyl-tetra-decanoyl-ACPmalonyl-[acyl-carrier-protein] C-acyltransferase (decarboxylating) | 12-methyl-tetra-decanoyl-ACP + proton + Malonyl-[acyl-carrier protein] => 14-methyl-3-oxo-hexa-decanoyl-ACP + acyl carrier protein + carbon dioxide | cytosol | 2.3.1.41 | (g.2724.peg.864 [g22] or g.2724.peg.18 [g23]) and g.2724.peg.25 [g24] | -
3OAR14M16: 14-methyl-3-oxo-hexa-decanoyl-ACPNADP+ oxidoreductase | 14-methyl-3-oxo-hexa-decanoyl-ACP + proton + Nicotinamide adenine dinucleotide phosphate - reduced <=> 14-methyl-3-hydroxy-hexa-decanoyl-ACP + Nicotinamide adenine dinucleotide phosphate | cytosol | 1.1.1.100 | g.2724.peg.2613 [g19] or g.2724.peg.138 [g20] or g.2724.peg.1855 [g21] or g.2724.peg.830 [g16] or g.2724.peg.612 [g18] or g.2724.peg.1390 [g17] | -
3HAD14M16: 14-methyl-3-hydroxy-hexa-decanoyl-ACP hydro-lyase | 14-methyl-3-hydroxy-hexa-decanoyl-ACP => 14-methyl-trans-hexa-dec-2-enoyl-ACP + Water | cytosol | 4.2.1.59 | Unknown [g14] | -
EAR14M16: 14mtpalm2eACP[c][e]:nad[c]P+ oxidoreductase (A-specific) | 14-methyl-trans-hexa-dec-2-enoyl-ACP + proton + Nicotinamide adenine dinucleotide phosphate - reduced => 14-methyl-hexa-decanoyl-ACP + Nicotinamide adenine dinucleotide phosphate | cytosol | 1.3.1.10 | Unknown [g14] | -
3OAS4M5: 4-methyl-pentanoyl-ACPmalonyl-[acyl-carrier-protein] C-acyltransferase (decarboxylating) | 4-methyl-pentanoyl-ACP + proton + Malonyl-[acyl-carrier protein] => 6-methyl-3-oxo-heptanoyl-ACP + acyl carrier protein + carbon dioxide | cytosol | 2.3.1.41 | (g.2724.peg.864 [g22] or g.2724.peg.18 [g23]) and g.2724.peg.25 [g24] | -
3OAR6M7: 6-methyl-3-oxo-heptanoyl-ACPNADP+ oxidoreductase | 6-methyl-3-oxo-heptanoyl-ACP + proton + Nicotinamide adenine dinucleotide phosphate - reduced <=> 6-methyl-3-hydroxy-heptanoyl-ACP + Nicotinamide adenine dinucleotide phosphate | cytosol | 1.1.1.100 | g.2724.peg.830 [g16] or g.2724.peg.612 [g18] or g.2724.peg.1390 [g17] or g.2724.peg.2613 [g19] or g.2724.peg.138 [g20] or g.2724.peg.1855 [g21] | -
3OAS6M7: 6-methyl-heptanoyl-ACPmalonyl-[acyl-carrier-protein] C-acyltransferase (decarboxylating) | 6-methyl-heptanoyl-ACP + proton + Malonyl-[acyl-carrier protein] => 8-methyl-3-oxo-nonanoyl-ACP + acyl carrier protein + carbon dioxide | cytosol | 2.3.1.41 | (g.2724.peg.18 [g23] or g.2724.peg.864 [g22]) and g.2724.peg.25 [g24] | -
3OAR8M9: 8-methyl-3-oxo-nonanoyl-ACPNADP+ oxidoreductase | 8-methyl-3-oxo-nonanoyl-ACP + proton + Nicotinamide adenine dinucleotide phosphate - reduced <=> 8-methyl-3-hydroxy-nonanoyl-ACP + Nicotinamide adenine dinucleotide phosphate | cytosol | 1.1.1.100 | g.2724.peg.1855 [g21] or g.2724.peg.2613 [g19] or g.2724.peg.138 [g20] or g.2724.peg.1390 [g17] or g.2724.peg.612 [g18] or g.2724.peg.830 [g16] | -
3OAS8M9: 8-methyl-nonanoyl-ACPmalonyl-[acyl-carrier-protein] C-acyltransferase (decarboxylating) | 8-methyl-nonanoyl-ACP + proton + Malonyl-[acyl-carrier protein] => 10-methyl-3-oxo-undecanoyl-ACP + acyl carrier protein + carbon dioxide | cytosol | 2.3.1.41 | g.2724.peg.25 [g24] and (g.2724.peg.864 [g22] or g.2724.peg.18 [g23]) | -
3OAR10M11: 10-methyl-3-oxo-undecanoyl-ACPNADP+ oxidoreductase | 10-methyl-3-oxo-undecanoyl-ACP + proton + Nicotinamide adenine dinucleotide phosphate - reduced <=> 10-methyl-3-hydroxy-undecanoyl-ACP + Nicotinamide adenine dinucleotide phosphate | cytosol | 1.1.1.100 | g.2724.peg.2613 [g19] or g.2724.peg.138 [g20] or g.2724.peg.1855 [g21] or g.2724.peg.830 [g16] or g.2724.peg.612 [g18] or g.2724.peg.1390 [g17] | -
ECOAH9: 2-Methylprop-2-enoyl-CoA (2-Methylbut-2-enoyl-CoA) | 2-methylcrotonoyl-CoA(4-) + Water <=> (2S,3S)-3-hydroxy-2-methylbutanoyl-CoA(4-) | cytosol | 4.2.1.17 | g.2724.peg.975 [g269] or g.2724.peg.559 [g268] | -
FACOALAI15: fatty-acid--CoA ligase (ANTEISO15) | ATP + Coenzyme A + Fatty acid (Anteiso-C15:0) <=> fa4coa,Anteiso-C15:0 CoA Anteisopentadecanoyl-CoA + AMP + Diphosphate | cytosol | 6.2.1.3 | g.2724.peg.1878 [g29] or g.2724.peg.351 [g30] or g.2724.peg.3925 [g31] or g.2724.peg.780 [g32] or g.2724.peg.1175 [g33] or g.2724.peg.1912 [g34] or g.2724.peg.1060 [g36] or g.2724.peg.552 [g35] or g.2724.peg.1176 [g37] | -
FACOALAI17: fatty-acid--CoA ligase (ANTEISO17) | ATP + Coenzyme A + Fatty acid (Anteiso-C17:0) <=> fa12coa,Anteiso-C17:0 CoA Anteisoheptadecanoyl-CoA + AMP + Diphosphate | cytosol | 6.2.1.3 | g.2724.peg.552 [g35] or g.2724.peg.1060 [g36] or g.2724.peg.1912 [g34] or g.2724.peg.1176 [g37] or g.2724.peg.351 [g30] or g.2724.peg.1878 [g29] or g.2724.peg.3925 [g31] or g.2724.peg.1175 [g33] or g.2724.peg.780 [g32] | -
FACOALI14: fatty-acid--CoA ligase (ISO14) | ATP + Coenzyme A + Fatty acid (Iso-C14:0) <=> AMP + fa1coa,Iso-C14:0 CoA Isotetradecanoyl-CoA + Diphosphate | cytosol | 6.2.1.3 | g.2724.peg.780 [g32] or g.2724.peg.1175 [g33] or g.2724.peg.1878 [g29] or g.2724.peg.351 [g30] or g.2724.peg.3925 [g31] or g.2724.peg.1176 [g37] or g.2724.peg.1912 [g34] or g.2724.peg.552 [g35] or g.2724.peg.1060 [g36] | -
FACOALI15: fatty-acid--CoA ligase (ISO15) | ATP + Coenzyme A + Fatty acid (Iso-C15:0) <=> AMP + fa3coa,Iso-C15:0 CoA Isopentadecanoyl-CoA + Diphosphate | cytosol | 6.2.1.3 | g.2724.peg.1176 [g37] or g.2724.peg.1912 [g34] or g.2724.peg.552 [g35] or g.2724.peg.1060 [g36] or g.2724.peg.780 [g32] or g.2724.peg.1175 [g33] or g.2724.peg.1878 [g29] or g.2724.peg.351 [g30] or g.2724.peg.3925 [g31] | -
FACOALI16: fatty-acid--CoA ligase (ISO16) | ATP + Coenzyme A + Fatty acid (iso-C16:0) <=> AMP + fa6coa,Iso-C16:0 CoA Isohexadecanoyl-CoA + Diphosphate | cytosol | 6.2.1.3 | g.2724.peg.552 [g35] or g.2724.peg.1060 [g36] or g.2724.peg.1912 [g34] or g.2724.peg.1176 [g37] or g.2724.peg.1878 [g29] or g.2724.peg.351 [g30] or g.2724.peg.3925 [g31] or g.2724.peg.1175 [g33] or g.2724.peg.780 [g32] | -
FACOALI17: fatty-acid--CoA ligase (ISO17) | ATP + Coenzyme A + Fatty acid (Iso-C17:0) <=> AMP + fa11coa, Iso-C17:0 CoA Isoheptadecanoyl-CoA + Diphosphate | cytosol | 6.2.1.3 | g.2724.peg.1176 [g37] or g.2724.peg.1060 [g36] or g.2724.peg.552 [g35] or g.2724.peg.1912 [g34] or g.2724.peg.1175 [g33] or g.2724.peg.780 [g32] or g.2724.peg.351 [g30] or g.2724.peg.3925 [g31] or g.2724.peg.1878 [g29] | -
KAS_HP: 3-hydroxy-palmetoyl-ACP synthesis | 2 proton + Malonyl-[acyl-carrier protein] + Myristoyl-ACP (n-C14:0ACP) + Nicotinamide adenine dinucleotide phosphate - reduced => R-3-hydroxypalmitoyl-[acyl-carrier protein] + acyl carrier protein + carbon dioxide + Nicotinamide adenine dinucleotide phosphate | cytosol | 2.3.1.41 | - | -

Genes: Unknown, g.2724.peg.2613, g.2724.peg.138, g.2724.peg.1855, g.2724.peg.830, g.2724.peg.612, g.2724.peg.1390, g.2724.peg.18, g.2724.peg.864, g.2724.peg.25, g.2724.peg.975, g.2724.peg.559, g.2724.peg.1878, g.2724.peg.351, g.2724.peg.3925, g.2724.peg.780, g.2724.peg.1175, g.2724.peg.1912, g.2724.peg.1060, g.2724.peg.552, g.2724.peg.1176